One subsystem of KBase model GCF_000023845.1, a genome-scale metabolic model of Cryptobacterium curtum DSM 15641: 5 reactions and 3 genes.
The model file names no subsystems; reactions are grouped by the subsystem or pathway that their identifiers have in BiGG, VMH, KEGG or MetaCyc, so a group may be only a fragment of its pathway.

1. 2C-methyl-D-erythritol 2,4 cyclodiphosphate dehydratase
   NADH + H+ + 2-C-methyl-D-erythritol2-4-cyclodiphosphate => H2O + NAD + 1-Hydroxy-2-methyl-2-butenyl 4-diphosphate  (cytosol)
   Genes: CCUR_RS05385

2. thiazole phosphate synthesis
   ATP + L-Tyrosine + L-Cysteine + 1-deoxy-D-xylulose5-phosphate => H2O + CO2 + PPi + AMP + L-Alanine + 2 H+ + 4-Methyl-5--2-phosphoethyl-thiazole + 4-Hydroxy-benzylalcohol  (cytosol)
   Genes: CCUR_RS00895 and CCUR_RS03440

3. 4-amino-2-methyl-5-phosphomethylpyrimidine synthetase
   H2O + NAD + AIR => NADH + 2 Formate + 4 H+ + 4-Amino-5-phosphomethyl-2-methylpyrimidine  (cytosol)

4. protoporphyrinogen oxidase (anaerobic), EC 1.3.3.4
   3 Fumarate + ProtoporphyrinogenIX => 3 Succinate + Protoporphyrin  (cytosol)

5. S-adenosylmethione:2-demethylmenaquinone methyltransferase
   S-Adenosyl-L-methionine + 2-Demethylmenaquinone 8 => S-Adenosyl-homocysteine + H+ + Menaquinone 8  (cytosol)

Genes: CCUR_RS05385, CCUR_RS00895, CCUR_RS03440

Subsystem: Cofactor and Prosthetic Group Biosynthesis